Pathway: Tryptophan metabolism - Mesorhizobium sp. AR10
KEGG pathway mesu00380
Organism: Mesorhizobium sp. AR10 (Prokaryotes > Bacteria > Alphaproteobacteria > Mesorhizobium)
The steps and any description are KEGG's general ones. This genome's genes are matched to them by orthology.
Only part of this genome's gene assignments is listed here.
Class: Metabolism > Amino acid metabolism

## Reactions
  3-Hydroxy-L-kynurenine => 3-Hydroxyanthranilate. 3-Hydroxy-L-kynurenine + H2O <=> 3-Hydroxyanthranilate + L-Alanine (R02668, EC 3.7.1.3). Catalysed by kynureninase: kynU (LHFGNBLO_004034).
  5-Hydroxy-L-tryptophan => Serotonin. 5-Hydroxy-L-tryptophan <=> Serotonin + CO2 (R02701, EC 4.1.1.28). Catalysed by aromatic-L-amino-acid/L-tryptophan decarboxylase: LHFGNBLO_002454, LHFGNBLO_004110.
  L-Tryptophan => Tryptamine. L-Tryptophan <=> Tryptamine + CO2 (R00685, EC 4.1.1.105, 4.1.1.28). Catalysed by aromatic-L-amino-acid/L-tryptophan decarboxylase: LHFGNBLO_002454, LHFGNBLO_004110.
  3-Hydroxyanthranilate => Cinnavalininate. 2 3-Hydroxyanthranilate + 4 Oxygen <=> Cinnavalininate + 2 Superoxide + 2 Hydrogen peroxide + 2 H+ (R02670, EC 1.11.1.21, 1.11.1.6). Catalysed by catalase: LHFGNBLO_004860; catalase-peroxidase: katG (LHFGNBLO_005763).
  Indole-3-acetaldehyde => Indole-3-acetate. Indole-3-acetaldehyde + NAD+ + H2O <=> Indole-3-acetate + NADH + H+ (R02678, EC 1.2.1.3). Catalysed by aldehyde dehydrogenase (NAD+): LHFGNBLO_000650.
  (Indol-3-yl)acetamide => Indole-3-acetate. (Indol-3-yl)acetamide + H2O <=> Indole-3-acetate + Ammonia (R03096, EC 3.5.1.4). Catalysed by amidase: LHFGNBLO_000865.
  3-Indoleacetonitrile => (Indol-3-yl)acetamide. (Indol-3-yl)acetamide <=> 3-Indoleacetonitrile + H2O (R04020, EC 4.2.1.84). Catalysed by nitrile hydratase subunit alpha: nthA (LHFGNBLO_003229), nthA (LHFGNBLO_003727); nitrile hydratase subunit beta: nthB (LHFGNBLO_003230).
  L-Formylkynurenine => Formylanthranilate. L-Formylkynurenine + H2O <=> Formylanthranilate + L-Alanine (R03936, EC 3.7.1.3). Catalysed by kynureninase: kynU.
  L-Kynurenine => Anthranilate. L-Kynurenine + H2O <=> Anthranilate + L-Alanine (R00987, EC 3.7.1.3). Catalysed by kynureninase: kynU.
  3-Hydroxykynurenamine => 4,8-Dihydroxyquinoline. 3-Hydroxykynurenamine + Oxygen <=> 4,8-Dihydroxyquinoline + Ammonia + Hydrogen peroxide (R04907, EC 1.4.3.4). Catalysed by monoamine oxidase: LHFGNBLO_001630.
  2-Oxoadipate => Glutaryl-CoA. 2-Oxoadipate + CoA + NAD+ <=> Glutaryl-CoA + CO2 + NADH + H+ (R01933, EC 1.2.1.-). Catalysed by dihydrolipoyl dehydrogenase: lpdA (LHFGNBLO_001050), lpdA (LHFGNBLO_001151); 2-oxoglutarate dehydrogenase E2 component (dihydrolipoamide succinyltransferase): odhB (LHFGNBLO_001147).
  Glutaryl-CoA => Crotonoyl-CoA. Glutaryl-CoA + Electron-transferring flavoprotein <=> Crotonoyl-CoA + Reduced electron-transferring flavoprotein + CO2 (R02488, EC 1.3.8.6). Catalysed by glutaryl-CoA dehydrogenase: LHFGNBLO_000125.
  Crotonoyl-CoA => (S)-3-Hydroxybutanoyl-CoA. (S)-3-Hydroxybutanoyl-CoA <=> Crotonoyl-CoA + H2O (R03026, EC 4.2.1.17). Catalysed by enoyl-CoA hydratase: LHFGNBLO_000270; 3-hydroxyacyl-CoA dehydrogenase / enoyl-CoA hydratase / 3-hydroxybutyryl-CoA epimerase: LHFGNBLO_000235.
  (S)-3-Hydroxybutanoyl-CoA => Acetoacetyl-CoA. (S)-3-Hydroxybutanoyl-CoA + NAD+ <=> Acetoacetyl-CoA + NADH + H+ (R01975, EC 1.1.1.35). Catalysed by 3-hydroxyacyl-CoA dehydrogenase / enoyl-CoA hydratase / 3-hydroxybutyryl-CoA epimerase: LHFGNBLO_000235.
  Acetoacetyl-CoA => Acetyl-CoA. 2 Acetyl-CoA <=> CoA + Acetoacetyl-CoA (R00238, EC 2.3.1.9). Catalysed by acetyl-CoA C-acetyltransferase: LHFGNBLO_000236.
  5-Hydroxykynurenine => 5-Hydroxykynurenamine. 5-Hydroxykynurenamine + CO2 <=> 5-Hydroxykynurenine (R04909, EC 4.1.1.28). Catalysed by aromatic-L-amino-acid/L-tryptophan decarboxylase: LHFGNBLO_002454, LHFGNBLO_004110.
  5-Hydroxykynurenamine => 4,6-Dihydroxyquinoline. 5-Hydroxykynurenamine + H2O + Oxygen <=> 4,6-Dihydroxyquinoline + Ammonia + Hydrogen peroxide + H2O (R04908, EC 1.4.3.4). Catalysed by monoamine oxidase: LHFGNBLO_001630.
  Serotonin => 5-Hydroxyindoleacetaldehyde. Serotonin + H2O + Oxygen <=> 5-Hydroxyindoleacetaldehyde + Ammonia + Hydrogen peroxide (R02908, EC 1.4.3.4). Catalysed by monoamine oxidase: LHFGNBLO_001630.
  5-Hydroxyindoleacetaldehyde => 5-Hydroxyindoleacetate. 5-Hydroxyindoleacetaldehyde + NAD+ + H2O <=> 5-Hydroxyindoleacetate + H+ + NADH (R04903, EC 1.2.1.3). Catalysed by aldehyde dehydrogenase (NAD+): LHFGNBLO_000650.
  Tryptamine => Indole-3-acetaldehyde. Tryptamine + H2O + Oxygen <=> Indole-3-acetaldehyde + Ammonia + Hydrogen peroxide (R02173, EC 1.4.3.4). Catalysed by monoamine oxidase: LHFGNBLO_001630.
